Valine, leucine and isoleucine biosynthesis in Salinibacter ruber DSM 13855
Subsystem of Salinibacter ruber DSM 13855 (ModelSEED/ProjectNotebooks), a genome-scale metabolic model of Salinibacter ruber DSM 13855. It holds 9 reactions and 7 genes.
The model file names no subsystems; reactions are grouped by the subsystem or pathway that their identifiers have in BiGG, VMH, KEGG or MetaCyc, so a group may be only a fragment of its pathway.

- H2O + 3-Methyl-2-oxobutanoate + Acetyl-CoA => CoA + 2-Isopropylmalate + H+ in the cytosol. 3-Carboxy-3-hydroxy-4-methylpentanoate 3-methyl-2-oxobutanoate-lyase (EC 2.3.3.13, 4.1.3.12), encoded by peg_2031 or peg_2036.
- 2-Isopropylmalate <=> 2-Isopropylmaleate + H2O in the cytosol. 2-Isopropylmalate hydro-lyase (EC 4.2.1.33), encoded by peg_2034 and peg_2032.
- 3-Isopropylmalate <=> 2-Isopropylmaleate + H2O in the cytosol. 3-Isopropylmalate hydro-lyase (EC 4.2.1.33), encoded by peg_2034 and peg_2032.
- 2,3-Dihydroxy-3-methylvalerate + NADP <=> NADPH + (R)-3-Hydroxy-3-methyl-2-oxopentanoate + H+ in the cytosol. (R)-2,3-Dihydroxy-3-methylpentanoate:NADP+ oxidoreductase (EC 1.1.1.86), encoded by peg_2029.
- 2-Aceto-2-hydroxybutanoate <=> (R)-3-Hydroxy-3-methyl-2-oxopentanoate in the cytosol. (S)-2-Aceto-2-hydroxybutanoate:NADP+ oxidoreductase (isomerizing) (EC 1.1.1.86, 5.4.99.3), encoded by peg_2029.
- 2,3-Dihydroxy-3-methylvalerate => H2O + 3MOP in the cytosol. (R)-2,3-Dihydroxy-3-methylpentanoate hydro-lyase (EC 4.2.1.9), encoded by peg_2035.
- 3-Isopropylmalate + NAD <=> 2-isopropyl-3-oxosuccinate + NADH + H+ in the cytosol. 3-Isopropylmalate:NAD+ oxidoreductase (EC 1.1.1.85), encoded by peg_2030.
- 2-isopropyl-3-oxosuccinate + H+ => CO2 + 4MOP in the cytosol. 2-Oxo-4-methyl-3-carboxypentanoate decarboxylation, spontaneous (no gene).
- NADP + 2,3-Dihydroxy-isovalerate <=> NADPH + H+ + 2-Oxo-3-hydroxyisovalerate in the cytosol. (R)-2,3-Dihydroxy-3-methylbutanoate:NADP+ oxidoreductase (EC 1.1.1.86), encoded by peg_2029.

Genes: peg_2031, peg_2036, peg_2029, peg_2035, peg_2034, peg_2032, peg_2030